2-Acyl-sn-glycero-3-phosphoglycerol (N-C18:1) metabolism (SMP0685080)

Organism: Bacteroides oleiciplenus
Category: Metabolite Pathway / Metabolic
Propagated by homology from SMP0653543

Description:
The metabolism of 1-Acyl-sn-glycero-3-phosphoethanolamine compounds represents a tightly coordinated sequence of biosynthetic and degradative processes that connect lipid metabolism with central carbon pathways such as glycolysis. The pathway typically begins with the formation of glycerol 3-phosphate, generated through the NADPH-dependent reduction of dihydroxyacetone phosphate (DHAP) by glycerol-3-phosphate dehydrogenase, linking the lipid pathway to glycolytic intermediates. This glycerol 3-phosphate then serves as a foundational scaffold for phospholipid biosynthesis. In the first acylation step, glycerol-3-phosphate acyltransferase transfers an acyl group from a corresponding acyl-CoA (such as lauroyl-, myristoyl-, or palmitoyl-CoA) to the sn-1 position, producing a lysophosphatidic acid (LysoPA) species. A second acyl chain, typically unsaturated, is added at the sn-2 position by 1-acylglycerol-3-phosphate O-acyltransferase, forming a fully acylated phosphatidic acid (PA). This PA is then activated by CDP-diglyceride synthetase using cytidine triphosphate (CTP) to yield CDP-diacylglycerol (CDP-DG), a key intermediate in the biosynthesis of phospholipids. Through the action of phosphatidylserine synthase, L-serine is incorporated to form phosphatidylserine (PS), which is subsequently decarboxylated by phosphatidylserine decarboxylase to produce phosphatidylethanolamine (PE). This PE can then undergo N-acylation of its ethanolamine headgroup, catalyzed by phospholipase A1, which transfers an additional acyl group (often saturated) from an acyl-CoA to form 1-Acyl-sn-glycero-3-phosphoethanolamine (N-acyl-PE). At this point, the N-acyl-PE molecule may function as a membrane-associated signaling or structural lipid. However, it can also be routed back into central metabolism. Glycerophosphoryl diester phosphodiesterase hydrolyzes the compound to yield 1-acyl-sn-glycerol 3-phosphate, ethanolamine, and a proton. The liberated ethanolamine is further catabolized by ethanolamine ammonia-lyase, which converts it into acetaldehyde and ammonia. Acetaldehyde is then oxidized by acetaldehyde dehydrogenase in the presence of NAD⁺ and Coenzyme A to form acetyl-CoA, a core metabolic intermediate that feeds directly into the TCA cycle or glycolysis via the acetyl-CoA.